Retinol metabolism in Ligilactobacillus murinus
Subsystem of Lactobacillus murinus strain KM-1 (Tjmoutinho/Lactobacillus), a genome-scale metabolic model of Ligilactobacillus murinus. It holds 4 reactions and 4 genes.
The model file names no subsystems; reactions are grouped by the subsystem or pathway that their identifiers have in BiGG, VMH, KEGG or MetaCyc, so a group may be only a fragment of its pathway.

1. Palmitoyl-CoA:retinol O-acyltransferase, EC 2.3.1.76
   Palmitoyl-CoA + Retinol <=> CoA + Retinol palmitate  (cytosol)
   Genes: 1622_._16_._peg_._1197

2. Acyl-CoA:retinol O-acyltransferase, EC 2.3.1.76
   Retinol + Acyl-CoA <=> CoA + H+ + Retinyl ester  (cytosol)
   Genes: 1622_._16_._peg_._1197

3. Retinol:NAD+ oxidoreductase, EC 1.1.1.1, 1.1.1.105
   NAD + Retinol <=> NADH + H+ + Retinal  (cytosol)
   Genes: 1622_._16_._peg_._1686 or 1622_._16_._peg_._1713 or 1622_._16_._peg_._2373

4. Palmitoyl-CoA:retinol O-acyltransferase, EC 2.3.1.76
   Palmitoyl-CoA + 11-cis-Retinol <=> CoA + 11-cis-Retinyl palmitate  (cytosol)
   Genes: 1622_._16_._peg_._1197